Flavonoid, isoflavonoid, and polyphenol metabolism in Bacillus cereus MC67
Subsystem of AGORA2 Bacillus cereus MC67, a genome-scale metabolic model of Bacillus cereus MC67, version 2.01. It holds 17 reactions and 23 genes.

1. S-Adenosyl-L-methionine:zymosterol C-methyltransferase
   S-Adenosyl-L-methionine + zymosterol <-> S-Adenosyl-L-homocysteine + Fecosterol + H+  (cytosol)
   Genes: II3_RS01050 or WP_002158017.1

2. S-Adenosyl-L-methionine: Cycloartenol Methyltransferase
   S-Adenosyl-L-methionine + Cycloartenol <-> 24-Methylenecycloartanol + S-Adenosyl-L-homocysteine + H+  (cytosol)
   Genes: WP_002158017.1 or II3_RS01050

3. S-adenosyl-L-methionine:16-methoxy-2,3-dihydro-3-hydroxytabersonine N-methyltransferase
   16-Methoxy-2,3-dihydro-3-hydroxytabersonine + S-Adenosyl-L-methionine <-> S-Adenosyl-L-homocysteine + Deacetoxyvindoline + H+  (cytosol)
   Genes: WP_002158569.1 or II3_RS03830

4. Deoxylimonate A-ring-lactonohydrolase
   Deoxylimonate + H2O <-> Deoxylimononic acid D-ring-lactone + H+  (cytosol)
   Genes: II3_RS14480 or II3_RS02825

5. Gamma-Coniceine reductase
   gamma-Coniceine + NADPH <-> Coniine + NADP+  (cytosol)
   Genes: WP_002159489.1

6. hydroxycinnamoyl-CoA:anthocyanidin 3,5-diglucoside 5-O-glucoside-6-O-hydroxycinnamoyltransferase
   Caffeoyl-CoA + Pelargonidin 3,5-di-beta-D-glucoside <-> CoA + H+ + Pelargonidin 3-glucoside 5-caffeoylglucoside  (cytosol)
   Genes: II3_RS10785

7. hydroxycinnamoyl-CoA:anthocyanidin 3,5-diglucoside 5-O-glucoside-6-O-hydroxycinnamoyltransferase
   Caffeoyl-CoA + Delphinidin 3,5-diglucoside <-> CoA + Delphinidin 3-glucoside 5-caffoyl-glucoside + H+  (cytosol)
   Genes: II3_RS10785

8. hydroxycinnamoyl-CoA:anthocyanidin 3,5-diglucoside 5-O-glucoside-6-O-hydroxycinnamoyltransferase
   4-coumaroyl-CoA(4-) + Pelargonidin 3,5-di-beta-D-glucoside <-> Pelargonidin 3-O-beta-D-glucoside 5-O-(6-coumaroyl-beta-D-glucoside) + CoA  (cytosol)
   Genes: II3_RS10785

9. hydroxycinnamoyl-CoA:anthocyanidin 3,5-diglucoside 5-O-glucoside-6-O-hydroxycinnamoyltransferase
   4-coumaroyl-CoA(4-) + Delphinidin 3,5-diglucoside <-> Delphinidin 3-O-beta-D-glucoside 5-O-(6-coumaroyl-beta-D-glucoside) + CoA  (cytosol)
   Genes: II3_RS10785

10. hydroxycinnamoyl-CoA:anthocyanidin 3,5-diglucoside 5-O-glucoside-6-O-hydroxycinnamoyltransferase
   Caffeoyl-CoA + Cyanin <-> Cyanidin 3-glucoside 5-caffeoylglucoside + CoA + H+  (cytosol)
   Genes: II3_RS10785

11. hydroxycinnamoyl-CoA:anthocyanidin 3,5-diglucoside 5-O-glucoside-6-O-hydroxycinnamoyltransferase
   4-coumaroyl-CoA(4-) + Cyanin <-> Cyanidin 3-O-beta-D-glucoside 5-O-(6-coumaroyl-beta-D-glucoside) + CoA  (cytosol)
   Genes: II3_RS10785

12. Kievitone-hydrate hydro-lyase
   Kievitone hydrate <-> H2O + Kievitone  (cytosol)
   Genes: II3_RS20325

13. (R)-mandelate:NAD+ 2-oxidoreductase
   NAD+ + (R)-Mandelate <-> Benzoylformate + H+ + NADH  (cytosol)
   Genes: WP_002157851.1 or II3_RS19245 or II3_RS00160 or WP_002014577.1

14. (R)-(+)-Citronellal:NAD+ Oxidoreductase
   H2O + NAD+ + (R)-(+)-Citronellal <-> Citronellate + 2 H+ + NADH  (cytosol)
   Genes: WP_002157851.1 or WP_002014577.1 or II3_RS00160 or II3_RS19245

15. (S)-(-)-Citronellal:NAD+ Oxidoreductase
   H2O + NAD+ + (S)-3,7-Dimethyloct-6-enal <-> Citronellate + 2 H+ + NADH  (cytosol)
   Genes: WP_002014577.1 or II3_RS00160 or II3_RS19245 or WP_002157851.1

16. violaxanthin-neoxanthin isomerase (epoxide-opening)
   Violaxanthin <-> Neoxanthin  (cytosol)
   Genes: II3_RS25270 or WP_002158134.1 or II3_RS24390 or WP_002160798.1 or WP_002160001.1 or WP_002160690.1 or II3_RS19645 or WP_002161308.1 or WP_033710885.1 or WP_002158447.1

17. violaxanthin-neoxanthin isomerase (epoxide-opening)
   9-cis-Neoxanthin <-> 9-cis-Violaxanthin  (cytosol)
   Genes: WP_002160690.1 or WP_002160798.1 or WP_002160001.1 or WP_002158134.1 or II3_RS24390 or II3_RS25270 or WP_002161308.1 or WP_033710885.1 or II3_RS19645 or WP_002158447.1

Genes: II3_RS01050, WP_002158017.1, II3_RS14480, II3_RS02825, WP_002159489.1, II3_RS10785, II3_RS20325, WP_002158569.1, II3_RS03830, WP_002157851.1, II3_RS19245, II3_RS00160, WP_002014577.1, II3_RS25270, WP_002158134.1, II3_RS24390, WP_002160798.1, WP_002160001.1, WP_002160690.1, II3_RS19645, WP_002161308.1, WP_033710885.1, WP_002158447.1